Model Exported from COBRA Toolbox (emilpaulitz/PCM): Oxidative phosphate pentose cycle
Organism: an organism or community that the file does not name
8 reactions and 13 genes.

1. alpha-D-Glucose 6-phosphate ketol-isomerase, EC 5.3.1.9, 5.1.3.15
   alpha-D-Glucose 6-phosphate <-> 2 H+, proton + beta-D-glucose 6-phosphate  (chloroplast)
   Genes: LOC104449168 or lcl_NC_052622.1_prot_XP_010061514.2_3053

2. D-xylulose-5-phosphate:thiamin diphosphate glycolaldehydetransferase;, EC 2.2.1.1
   ThPP, Thiamine pyrophosphate + 2 H+, proton + Xylulose 5-phosphate <-> Glyceraldehyde 3-phosphate + alpha,beta-Dihydroxyethyl-TPP  (chloroplast)
   Genes: LOC104442252 or lcl_NC_052615.1_prot_XP_010053907.2_2482

3. sedoheptulose-7-phosphate:D-glyceraldehyde-3-phosphate glyceronetransferase, EC 2.2.1.2
   2 H+, proton + Glyceraldehyde 3-phosphate + Sedoheptulose 7-phosphate <-> D-Fructose 6-phosphate + Erythrose 4-phosphate  (chloroplast)
   Genes: LOC104453564 or lcl_NC_052618.1_prot_XP_010066468.2_2086

4. alpha-D-Glucose 6-phosphate ketol-isomerase, EC 5.3.1.9
   alpha-D-Glucose 6-phosphate <-> D-Fructose 6-phosphate  (chloroplast)
   Genes: LOC104449168 or lcl_NC_052622.1_prot_XP_010061514.2_3053

5. D-sedoheptulose-7-phosphate:thiamin diphosphate glycolaldehydetransferase, EC 2.2.1.1
   ThPP, Thiamine pyrophosphate + 2 H+, proton + Sedoheptulose 7-phosphate <-> D-Ribose 5-phosphate + alpha,beta-Dihydroxyethyl-TPP  (chloroplast)
   Genes: LOC104442252 or lcl_NC_052615.1_prot_XP_010053907.2_2482

6. D-ribose-5-phosphate aldose-ketose-isomerase, EC 5.3.1.6
   D-Ribose 5-phosphate <-> Ribulose 5-phosphate  (chloroplast)

7. D-Ribulose-5-phosphate 3-epimerase, EC 5.1.3.1
   Ribulose 5-phosphate <-> Xylulose 5-phosphate  (chloroplast)
   Genes: LOC104420003 or LOC104425987 or lcl_NC_052613.1_prot_XP_010030181.2_587 or lcl_NC_052618.1_prot_XP_039172789.1_1258

8. beta-D-glucose-6-phosphate:NADP+ 1-oxoreductase, EC 1.1.1.49
   Nicotinamide adenine dinucleotide phosphate + beta-D-glucose 6-phosphate -> Nicotinamide adenine dinucleotide phosphate - reduced + H+, proton + Glucono-delta-lactone-6-phosphate  (chloroplast)
   Genes: LOC104415659 or LOC104424650 or lcl_NC_052622.1_prot_XP_039161399.1_637

Genes: LOC104420003, LOC104425987, lcl_NC_052613.1_prot_XP_010030181.2_587, lcl_NC_052618.1_prot_XP_039172789.1_1258, LOC104415659, LOC104424650, lcl_NC_052622.1_prot_XP_039161399.1_637, LOC104449168, lcl_NC_052622.1_prot_XP_010061514.2_3053, LOC104442252, lcl_NC_052615.1_prot_XP_010053907.2_2482, LOC104453564, lcl_NC_052618.1_prot_XP_010066468.2_2086